Alanine and aspartate metabolism in Vibrio parahaemolyticus SNUVpS 1
Subsystem of AGORA2 Vibrio parahaemolyticus SNUVpS 1, a genome-scale metabolic model of Vibrio parahaemolyticus SNUVpS 1, version 2.01. It holds 13 reactions and 20 genes.

- L-alanine + glyoxylate -> Glycine + Pyruvate in the cytosol. Alanine glyoxylate aminotransferase (irreversible) (EC 2.6.1.44), encoded by C748_RS0122310 and C748_RS0122310.
- L-alanine + H2O + NAD+ -> H+ + NADH + Ammonium + Pyruvate in the cytosol. L-alanine dehydrogenase (EC 1.4.1.1), encoded by 1234128.4.2290.peg.
- L-alanine <-> D-alanine in the cytosol. Alanine Racemase (EC 5.1.1.1), encoded by 1234128.4.779.peg or 1234128.4.4278.peg or 1234128.4.4473.peg.
- 2 D-alanine + ATP -> ADP + D-Alanyl-D-alanine + H+ + phosphate in the cytosol. D-alanine--D-alanine ligase (EC 6.3.2.4), no gene assigned.
- D-alanine + FAD + H2O -> FADH2 + Ammonium + Pyruvate in the cytosol. D-Amino acid dehydrogenase (EC 1.4.99.1), encoded by WP_017448842.1 or C748_RS0116445.
- N-acetyl-L-aspartate(2-) + H2O -> Acetate + L-aspartate in the cytosol. N-Acetyl-L-Aspartate Amidohydrolase (EC 3.5.1.15), encoded by C748_RS0108670.
- L-aspartate + ATP + L-citrulline -> AMP + N(omega)-(L-Arginino)succinate + H+ + Diphosphate in the cytosol. Argininosuccinate Synthase (EC 6.3.4.5), encoded by 1234128.4.4452_23.peg.
- N(omega)-(L-Arginino)succinate <-> L-arginine + Fumarate in the cytosol. Argininosuccinate Lyase (EC 4.3.2.1), encoded by 1234128.4.2314_25.peg or 1234128.4.4453_26_1.peg.
- L-aspartate + ATP + L-glutamine + H2O -> AMP + L-asparagine + L-glutamate + H+ + Diphosphate in the cytosol. Asparagine Synthase (Glutamine-Hydrolysing) (EC 6.3.5.4), encoded by 1234128.4.3078_11.peg.
- L-asparagine + H+ + Hydroxylamine <-> L-Aspartylhydroxamate + Ammonium in the cytosol. L-Asparagine:hydroxylamine gamma-aspartyltransferase, encoded by WP_005455487.1.
- L-asparagine + H2O -> L-aspartate + Ammonium in the cytosol. L-Asparagine Amidohydrolase / Cyanoamino Acid Metabolism / Nitrogen Metabolism Ec:3.5.1.1 Ec:3.5.1.38, encoded by 1234128.4.1450_16.peg or 1234128.4.1670_15.peg.
- L-aspartate -> Fumarate + Ammonium in the cytosol. L-aspartase (EC 4.3.1.1), encoded by C748_RS0121625 or WP_005460458.1.
- 2-Oxoglutarate + L-aspartate <-> L-glutamate + Oxaloacetate in the cytosol. Aspartate Transaminase (EC 2.6.1.1), encoded by 1234128.4.2545.peg or 1234128.4.649.peg or 1234128.4.832.peg.